iYali4_cobra (edkerk/YarrowiaLipolytica-GEM): Lysine degradation
Organism: Yarrowia lipolytica CLIB122
3 reactions and 3 genes.

reaction | equation | compartment | EC | gene rule | PMID
yli0051: 2-oxoadipate dehydrogenase | NAD + CoA + 2-oxoadipic acid => NADH + CO2 + glutaryl-CoA | mitochondrion | 1.3.8.6 | YALI0F23749g | -
yli0054: crotonyl-CoA hydratase | H2O + crotonoyl-CoA <=> (S)-3-hydroxybutanoyl-CoA | mitochondrion | 4.2.1.17 | YALI0B10406g | -
yli0055: (S)-3-Hydroxybutanoyl-CoA oxidoreductase | NAD + (S)-3-hydroxybutanoyl-CoA => H+ + NADH + acetoacetyl-CoA | mitochondrion | 1.1.1.35 | YALI0C08811g | -